AGORA2 Salmonella enterica subsp enterica serovar Enteritidis str CDC 2010K 1729: Heme synthesis
Organism: Salmonella enterica subsp enterica serovar Enteritidis str CDC 2010K 1729
9 reactions and 8 genes.

1. Ferrochelatase, Cytosol
   Fe2+ + Protoporphyrin → 2 H+ + Protoheme  (cytosol)
   Genes: SEEE1729_RS29365

2. Heme O synthase, EC 2.5.1.-
   Farnesyl diphosphate + H2O + Protoheme → Heme O + Diphosphate  (cytosol)
   Genes: SEEE1729_RS29125

3. glutamate-1-semialdehyde aminotransferase, EC 5.4.3.8
   L-Glutamate 1-semialdehyde ⇌ 5-Amino-4-oxopentanoate  (cytosol)
   Genes: SEEE1729_RS26320

4. Porphobilinogen Synthase, EC 4.2.1.24
   2 5-Amino-4-oxopentanoate → 2 H2O + H+ + Porphobilinogen  (cytosol)
   Genes: SEEE1729_RS28785

5. Hydroxymethylbilane Synthase, EC 2.5.1.61, 4.3.1.8
   H2O + 4 Porphobilinogen → Hydroxymethylbilane + 4 Ammonium  (cytosol)
   Genes: SEEE1729_RS25175

6. Uroporphyrinogen-Iii Synthase, EC 4.2.1.75
   Hydroxymethylbilane → H2O + Uroporphyrinogen III  (cytosol)
   Genes: SEEE1729_RS25180

7. Uroporphyrinogen Decarboxylase (Uroporphyrinogen Iii), EC 4.1.1.37
   4 H+ + Uroporphyrinogen III → 4 CO2 + Coproporphyrinogen III  (cytosol)
   Genes: SEEE1729_RS39045

8. Coproporphyrinogen Oxidase (O2 Required), EC 1.3.3.3
   Coproporphyrinogen III + 2 H+ + O2 → 2 CO2 + 2 H2O + Protoporphyrinogen IX  (cytosol)
   Genes: SEEE1729_RS27290

9. uroporphyrinogen decarboxylase (uroporphyrinogen I), EC 4.1.1.37
   UroporphyrinogenI + 4 H+ → 4 CO2 + Coproporphyrinogen I  (cytosol)
   Genes: SEEE1729_RS39045